One subsystem of AGORA2 Enterococcus faecalis B3119, a genome-scale metabolic model of Enterococcus faecalis B3119, version 2.01: 3 reactions and 5 genes.

1. Acetyl Coenzyme A Carboxylase, EC 6.4.1.2
   Acetyl-CoA + ATP + Bicarbonate -> ADP + H+ + Malonyl-CoA + phosphate  (cytosol)
   Genes: SOW_RS04175
   Rhea 11311; KEGG R00742; MetaNetX MNXR95219

2. Malonyl Coenzyme A-Acp Transacylase, EC 2.3.1.85
   acyl carrier protein + Malonyl-CoA <-> CoA + Malonyl-[acyl-carrier protein]  (cytosol)
   Genes: SOW_RS16740
   MetaNetX MNXR35619

3. Acetyl Coenzyme A Acp Transacylase, EC 2.3.1.38
   acyl carrier protein + Acetyl-CoA <-> Acetyl-ACP + CoA  (cytosol)
   Genes: (SOW_RS16730 or SOW_RS19525) and SOW_RS16755
   MetaNetX MNXR35617

Genes: SOW_RS04175, SOW_RS16730, SOW_RS19525, SOW_RS16755, SOW_RS16740

Subsystem: Fatty acid oxidation